One subsystem of blankName (saracardoso/Metabolic_Models), a genome-scale metabolic model of Homo sapiens: 87 reactions and 108 genes.

1. MAR07654, EC 2.7.4.21
   5-pp-inspP5 + H2O => H+ + myo-inositol-hexakisphosphate + Pi  (nucleus)
   Genes: IP6K2 or PPIP5K2 or IP6K3 or PPIP5K1 or IP6K1 Closed in the default model.

2. MAR08800, EC 2.7.1.151
   1D-myo-inositol-1,3,4,6-tetrakisphosphate + ATP => 1D-myo-inositol-1,3,4,5,6-pentakisphosphate + ADP + H+  (nucleus)
   Genes: IPMK

3. MAR08836, EC 2.7.4.21
   1D-myo-inositol-bisdiphosphate-tetrakisphosphate + 2 H2O => 1D-myo-inositol-1,3,4,5,6-pentakisphosphate + H+ + Pi + PPi  (nucleus)
   Genes: IP6K2 or PPIP5K2 or IP6K3 or PPIP5K1 or IP6K1 Closed in the default model.

4. MAR00663, EC 3.1.4.11
   H2O + PI pool => 1,2-diacylglycerol-LD-PI pool + H+ + inositol-1-phosphate  (cytosol)
   Genes: PLCB4 or PLCH1 or PLCD4 or PLCL1 or PLCG1 or PLCB2 or PLCE1 or PLCZ1 or PLCH2 or PLCB3 or PLCL2 or PLCD3 or PLCB1 or PLCD1 or PLCG2 or PLCXD2
   Evidence: PMID 11509606, 7356635 Closed in the default model.

5. MAR04308, EC 5.5.1.4
   inositol-1-phosphate => glucose-6-phosphate  (cytosol)
   Genes: ISYNA1
   Evidence: PMID 12941308

6. MAR06572, EC 5.5.1.4
   glucose-6-phosphate => 1D-myo-inositol-3-phosphate  (cytosol)
   Genes: ISYNA1

7. MAR06571, EC 3.1.3.25
   1D-myo-inositol-3-phosphate + H2O => inositol + Pi  (cytosol)
   Genes: BPNT2 or IMPA1 or IMPA2

8. MAR06539, EC 1.13.99.1
   inositol + O2 => glucuronate + H+ + H2O  (cytosol)
   Genes: MIOX
   Evidence: PMID 15504367, 2226462, 6822903 Closed in the default model.

9. MAR06540, EC 3.1.3.25
   H2O + inositol-1-phosphate => inositol + Pi  (cytosol)
   Genes: BPNT2 or IMPA1 or IMPA2
   Evidence: PMID 1319157, 2829849, 2906139, 2999094

10. MAR06542, EC 2.7.1.137
   ATP + PI pool => 1-phosphatidyl-1D-myo-inositol-3-phosphate + ADP + H+  (cytosol)
   Genes: PIK3C3 Closed in the default model.

11. MAR06543, EC 3.1.3.64
   1-phosphatidyl-1D-myo-inositol-3-phosphate + H2O => PI pool + Pi  (cytosol)
   Genes: MTMR12 or MTM1
   Evidence: PMID 7556092 Closed in the default model.

12. MAR06546, EC 2.7.1.67
   ATP + PI pool => 1-phosphatidyl-1D-myo-inositol-4-phosphate + ADP + H+  (cytosol)
   Genes: PI4K2B or PI4KB or PI4K2A or PI4KA
   Evidence: PMID 7556092

13. MAR06547, EC 3.1.3.-
   1-phosphatidyl-1D-myo-inositol-4-phosphate + H2O => PI pool + Pi  (cytosol)
   Genes: MTMR7 or PHPT1 or MTMR1 or MTMR2 or MTMR8 or TNS2 or NT5DC3 or FIG4 or PLPPR5 or NT5C or SGPP1 or CTDSPL2 or PTPRQ or MTMR6 or DUSP11 or PTPDC1 or PLPP7 or SGPP2 or MTMR14 or INPPL1 or PMPCA or INPP5F or NT5M or PLPP6 or SACM1L or MDP1
   Evidence: PMID 7556092 Closed in the default model.

14. MAR06579, EC 2.7.1.68
   ATP + PI pool => 1-phosphatidyl-1D-myo-inositol-5-phosphate + ADP + H+  (cytosol)
   Genes: PIP5K1B or PIP5K1A or PIP5KL1 or PIP5K1C
   Evidence: PMID 9211928, 10231032, 11493657, 10358929

15. MAR06554, EC 2.7.1.149
   1-phosphatidyl-1D-myo-inositol-5-phosphate + ATP => ADP + H+ + phosphatidylinositol-4,5-bisphosphate  (cytosol)
   Genes: PIP4K2A or PIP4K2C or PIP4K2B
   Evidence: PMID 9356448, 7567999, 11756679, 9295334, 7567999, 11756679, 9356448, 7556092

16. MAR06552, EC 3.1.3.36
   H2O + phosphatidylinositol-4,5-bisphosphate => 1-phosphatidyl-1D-myo-inositol-4-phosphate + Pi  (cytosol)
   Genes: SYNJ2 or OCRL or INPP5E or SYNJ1 or INPP5B Closed in the default model.

17. MAR06548, EC 2.7.1.154
   1-phosphatidyl-1D-myo-inositol-4-phosphate + ATP => 1-phosphatidyl-1D-myo-inositol-3,4-bisphosphate + ADP + H+  (cytosol)
   Genes: (PIK3C2A and PIK3C2B) or PIK3C2G or PIK3R5

18. MAR06549, EC 3.1.3.66
   1-phosphatidyl-1D-myo-inositol-3,4-bisphosphate + H2O => 1-phosphatidyl-1D-myo-inositol-3-phosphate + Pi  (cytosol)
   Genes: INPP4A or INPP4B

19. MAR06544, EC 2.7.1.150
   1-phosphatidyl-1D-myo-inositol-3-phosphate + ATP => 1-phosphatidyl-myo-inositol-3,5-bisphosphate + ADP + H+  (cytosol)
   Genes: PIKFYVE
   Evidence: PMID 9211928, 10231032, 11493657, 10358929

20. MAR06545, EC 3.1.3.-
   1-phosphatidyl-myo-inositol-3,5-bisphosphate + H2O => 1-phosphatidyl-1D-myo-inositol-3-phosphate + Pi  (cytosol)
   Genes: MTMR7 or PHPT1 or MTMR1 or MTMR2 or MTMR8 or TNS2 or NT5DC3 or FIG4 or PLPPR5 or NT5C or SGPP1 or CTDSPL2 or PTPRQ or MTMR6 or DUSP11 or PTPDC1 or PLPP7 or SGPP2 or MTMR14 or INPPL1 or PMPCA or INPP5F or ASB12 or NT5M or PLPP6 or SACM1L or MDP1

21. MAR08813, EC 2.7.1.68
   1-phosphatidyl-1D-myo-inositol-3-phosphate + ATP => 1-phosphatidyl-1D-myo-inositol-3,4-bisphosphate + ADP + H+  (cytosol)
   Genes: PIP5K1B or PIP5K1A or PIP5KL1 or PIP5K1C

22. MAR06550, EC 3.1.3.67
   1-phosphatidyl-1D-myo-inositol-3,4-bisphosphate + H2O => 1-phosphatidyl-1D-myo-inositol-4-phosphate + Pi  (cytosol)
   Genes: TPTE2 or PTEN

23. MAR06551, EC 2.7.1.68
   1-phosphatidyl-1D-myo-inositol-4-phosphate + ATP => ADP + H+ + phosphatidylinositol-4,5-bisphosphate  (cytosol)
   Genes: PIP5K1B or PIP5K1A or PIP5KL1 or PIP5K1C Closed in the default model.

24. MAR06553, EC 3.1.3.78
   H2O + phosphatidylinositol-4,5-bisphosphate => 1-phosphatidyl-1D-myo-inositol-5-phosphate + Pi  (cytosol)
   Genes: PIP4P2 or PIP4P1 Closed in the default model.

25. MAR06583, EC 3.1.3.67
   1-phosphatidyl-1D-myo-inositol-5-phosphate + H2O => PI pool + Pi  (cytosol)
   Genes: TPTE2 or PTEN
   Evidence: PMID 7556092, 9367831

26. MAR06587, EC 2.7.1.137
   1-phosphatidyl-1D-myo-inositol-5-phosphate + ATP => 1-phosphatidyl-myo-inositol-3,5-bisphosphate + ADP + H+  (cytosol)
   Genes: PIK3C3
   Evidence: PMID 9211928, 9043658, 11493657, 10358929 Closed in the default model.

27. MAR08824, EC 2.7.1.137
   1-phosphatidyl-1D-myo-inositol-5-phosphate + ATP => ADP + H+ + phosphatidylinositol-3,5-bisphosphate  (cytosol)
   Genes: PIK3C3 Closed in the default model.

28. MAR06591, EC 3.1.3.-
   H2O + phosphatidylinositol-3,5-bisphosphate => 1-phosphatidyl-1D-myo-inositol-5-phosphate + Pi  (cytosol)
   Genes: MTMR7 or PHPT1 or MTMR1 or MTMR2 or MTMR8 or TNS2 or NT5DC3 or FIG4 or PLPPR5 or NT5C or SGPP1 or CTDSPL2 or PTPRQ or MTMR6 or DUSP11 or PTPDC1 or PLPP7 or SGPP2 or MTMR14 or INPPL1 or PMPCA or INPP5F or NT5M or PLPP6 or SACM1L or MDP1
   Evidence: PMID 7556092 Closed in the default model.

29. MAR06595, EC 2.7.1.68
   ATP + phosphatidylinositol-3,5-bisphosphate => ADP + H+ + phosphatidylinositol-3,4,5-trisphosphate  (cytosol)
   Genes: PIP5K1B or PIP5K1A or PIP5KL1 or PIP5K1C
   Evidence: PMID 9211928, 10231032, 11493657, 10358929

30. MAR06556, EC 3.1.3.67
   H2O + phosphatidylinositol-3,4,5-trisphosphate => phosphatidylinositol-4,5-bisphosphate + Pi  (cytosol)
   Genes: TPTE2 or PTEN

31. MAR06555, EC 2.7.1.153
   ATP + phosphatidylinositol-4,5-bisphosphate => ADP + H+ + phosphatidylinositol-3,4,5-trisphosphate  (cytosol)
   Genes: (PIK3CA and PIK3R1) or PIK3CB or PIK3R2 or PIK3CG or PIK3R3 or HCST or PIK3R5 or PIK3CD or PIK3R6

32. MAR06557, EC 3.1.3.-
   H2O + phosphatidylinositol-3,4,5-trisphosphate => 1-phosphatidyl-1D-myo-inositol-3,4-bisphosphate + Pi  (cytosol)
   Genes: MTMR7 or PHPT1 or MTMR1 or MTMR2 or MTMR8 or TNS2 or NT5DC3 or FIG4 or PLPPR5 or NT5C or SGPP1 or CTDSPL2 or PTPRQ or MTMR6 or DUSP11 or PTPDC1 or PLPP7 or SGPP2 or MTMR14 or INPPL1 or PMPCA or INPP5F or ASB12 or NT5M or PLPP6 or SACM1L or MDP1
   Evidence: PMID 7556092 Closed in the default model.

33. MAR06592, EC 2.7.1.68
   1-phosphatidyl-1D-myo-inositol-3,4-bisphosphate + ATP => ADP + H+ + phosphatidylinositol-3,4,5-trisphosphate  (cytosol)
   Genes: PIP5K1B or PIP5K1A or PIP5KL1 or PIP5K1C
   Evidence: PMID 9211928, 10231032, 11493657, 10358929 Closed in the default model.

34. MAR06558, EC 3.1.3.67
   H2O + phosphatidylinositol-3,4,5-trisphosphate => phosphatidylinositol-3,5-bisphosphate + Pi  (cytosol)
   Genes: TPTE2 or PTEN
   Evidence: PMID 7556092

35. MAR06559, EC 3.1.4.11
   H2O + phosphatidylinositol-4,5-bisphosphate => 1,2-diacylglycerol-LD-PI pool + D-myo-inositol-1,4,5-trisphosphate + H+  (cytosol)
   Genes: PLCB4 or PLCH1 or PLCD4 or PLCL1 or PLCG1 or PLCB2 or PLCE1 or PLCZ1 or PLCH2 or PLCB3 or PLCL2 or PLCD3 or PLCB1 or PLCD1 or PLCG2 or PLCXD2 Closed in the default model.

36. MAR06560, EC 3.1.3.56
   D-myo-inositol-1,4,5-trisphosphate + H2O => 1D-myo-inositol-1,4-bisphosphate + Pi  (cytosol)
   Genes: INPP5A or INPP5K or INPP5J

37. MAR06561, EC 3.1.3.57
   1D-myo-inositol-1,4-bisphosphate + H2O => 1D-myo-inositol-4-phosphate + Pi  (cytosol)
   Genes: INPP1

38. MAR06562, EC 3.1.3.25
   1D-myo-inositol-4-phosphate + H2O => inositol + Pi  (cytosol)
   Genes: BPNT2 or IMPA1 or IMPA2

39. MAR08806
   1D-myo-inositol-1,4-bisphosphate + H2O => inositol-1-phosphate + Pi  (cytosol)

40. MAR06563, EC 2.7.1.127
   ATP + D-myo-inositol-1,4,5-trisphosphate => 1D-myo-inositol-1,3,4,5-tetrakisphosphate + ADP + H+  (cytosol)
   Genes: ITPKC or ITPKA or ITPKB

41. MAR06564, EC 3.1.3.62
   1D-myo-inositol-1,3,4,5-tetrakisphosphate + H2O => D-myo-inositol-1,4,5-trisphosphate + Pi  (cytosol)
   Genes: MINPP1

42. MAR06573, EC 2.7.1.151
   ATP + D-myo-inositol-1,4,5-trisphosphate => 1D-myo-inositol-1,4,5,6-tetrakisphosphate + ADP + H+  (cytosol)
   Genes: IPMK

43. MAR06574, EC 2.7.1.151
   1D-myo-inositol-1,4,5,6-tetrakisphosphate + ATP => 1D-myo-inositol-1,3,4,5,6-pentakisphosphate + ADP + H+  (cytosol)
   Genes: IPMK

44. MAR06576, EC 2.7.1.158
   1D-myo-inositol-1,3,4,5,6-pentakisphosphate + ATP => ADP + H+ + myo-inositol-hexakisphosphate  (cytosol)
   Genes: IPPK

45. MAR07652, EC 2.7.4.21
   ATP + myo-inositol-hexakisphosphate => 5-pp-inspP5 + ADP  (cytosol)
   Genes: IP6K2 or PPIP5K2 or IP6K3 or PPIP5K1 or IP6K1

46. MAR07655, EC 3.6.1.52
   5-pp-inspP5 + H2O => H+ + myo-inositol-hexakisphosphate + Pi  (cytosol)
   Genes: NUDT10 or NUDT4 or NUDT11 or NUDT3 Closed in the default model.

47. MAR07656, EC 2.7.4.24
   5-pp-inspP5 + ATP => 1D-myo-inositol-bisdiphosphate-tetrakisphosphate + ADP  (cytosol)
   Genes: PPIP5K2 or PPIP5K1

48. MAR08835, EC 2.7.4.21
   1D-myo-inositol-bisdiphosphate-tetrakisphosphate + 2 H2O => 1D-myo-inositol-1,3,4,5,6-pentakisphosphate + H+ + Pi + PPi  (cytosol)
   Genes: IP6K2 or PPIP5K2 or IP6K3 or PPIP5K1 or IP6K1

49. MAR10067
   1D-myo-inositol-1,3,4,5,6-pentakisphosphate + H2O => 1D-myo-inositol-1,4,5,6-tetrakisphosphate + Pi  (cytosol)
   Genes: IPMK

50. MAR10068
   1D-myo-inositol-1,4,5,6-tetrakisphosphate + H2O => D-myo-inositol-1,4,5-trisphosphate + Pi  (cytosol)

51. MAR06565, EC 3.1.3.56, 3.1.3.86
   1D-myo-inositol-1,3,4,5-tetrakisphosphate + H2O => 1D-myo-inositol-1,3,4-trisphosphate + Pi  (cytosol)
   Genes: INPP5A or INPP5K or INPP5D or INPP5J

52. MAR06566, EC 2.7.1.159
   1D-myo-inositol-1,3,4-trisphosphate + ATP => 1D-myo-inositol-1,3,4,5-tetrakisphosphate + ADP + H+  (cytosol)
   Genes: ITPK1

53. MAR06567, EC 2.7.1.159
   1D-myo-inositol-1,3,4-trisphosphate + ATP => 1D-myo-inositol-1,3,4,6-tetrakisphosphate + ADP + H+  (cytosol)
   Genes: ITPK1

54. MAR06568, EC 2.7.1.140
   1D-myo-inositol-1,3,4,6-tetrakisphosphate + ATP => 1D-myo-inositol-1,3,4,5,6-pentakisphosphate + ADP + H+  (cytosol)
   Genes: IPMK

55. MAR06569, EC 3.1.3.57
   1D-myo-inositol-1,3,4-trisphosphate + H2O => 1D-myo-inositol-3,4-bisphosphate + Pi  (cytosol)
   Genes: INPP1

56. MAR06570, EC 3.1.3.66
   1D-myo-inositol-3,4-bisphosphate + H2O => 1D-myo-inositol-3-phosphate + Pi  (cytosol)
   Genes: INPP4A or INPP4B

57. MAR08801
   1D-myo-inositol-1,3,4-trisphosphate + H2O => inositol-1,3-bisphosphate + Pi  (cytosol) Closed in the default model.

58. MAR08802
   H2O + inositol-1,3-bisphosphate => inositol-1-phosphate + Pi  (cytosol)
   Genes: MTM1 Closed in the default model.

59. MAR08822, EC 3.1.4.11
   1-phosphatidyl-1D-myo-inositol-4-phosphate + H2O => 1,2-diacylglycerol-LD-PI pool + 1D-myo-inositol-1,4-bisphosphate + H+  (cytosol)
   Genes: PLCB4 or PLCH1 or PLCD4 or PLCL1 or PLCG1 or PLCB2 or PLCE1 or PLCZ1 or PLCH2 or PLCB3 or PLCL2 or PLCD3 or PLCB1 or PLCD1 or PLCG2 or PLCXD2 Closed in the default model.

60. MAR08815, EC 2.7.1.68
   1-phosphatidyl-1D-myo-inositol-3-phosphate + ATP => ADP + H+ + phosphatidylinositol-3,5-bisphosphate  (cytosol)
   Genes: PIP5K1B or PIP5K1A or PIP5KL1 or PIP5K1C Closed in the default model.

61. MAR06580, EC 2.7.1.68
   ATP + PI pool => 1-phosphatidyl-1D-myo-inositol-5-phosphate + ADP + H+  (Golgi apparatus)
   Genes: PIP5K1B or PIP5K1A or PIP5KL1 or PIP5K1C
   Evidence: PMID 9211928, 10231032, 11493657, 10358929

62. MAR06584, EC 3.1.3.67
   1-phosphatidyl-1D-myo-inositol-5-phosphate + H2O => PI pool + Pi  (Golgi apparatus)
   Genes: TPTE2 or PTEN
   Evidence: PMID 7556092, 9367831

63. MAR06581, EC 2.7.1.68
   ATP + PI pool => 1-phosphatidyl-1D-myo-inositol-5-phosphate + ADP + H+  (endoplasmic reticulum)
   Genes: PIP5K1B or PIP5K1A or PIP5KL1 or PIP5K1C
   Evidence: PMID 9211928, 10231032, 11493657, 10358929

64. MAR06585, EC 3.1.3.67
   1-phosphatidyl-1D-myo-inositol-5-phosphate + H2O => PI pool + Pi  (endoplasmic reticulum)
   Genes: TPTE2 or PTEN
   Evidence: PMID 7556092, 9367831

65. MAR08799, EC 2.7.1.151
   1D-myo-inositol-1,3,4,5-tetrakisphosphate + ATP => 1D-myo-inositol-1,3,4,5,6-pentakisphosphate + ADP + H+  (nucleus)
   Genes: IPMK

66. MAR08803, EC 2.7.1.151
   1D-myo-inositol-1,4,5,6-tetrakisphosphate + ATP => 1D-myo-inositol-1,3,4,5,6-pentakisphosphate + ADP + H+  (nucleus)
   Genes: IPMK

67. MAR08804, EC 2.7.1.151
   ATP + D-myo-inositol-1,4,5-trisphosphate => 1D-myo-inositol-1,4,5,6-tetrakisphosphate + ADP + H+  (nucleus)
   Genes: IPMK

68. MAR08805, EC 2.7.1.151
   ATP + D-myo-inositol-1,4,5-trisphosphate => 1D-myo-inositol-1,3,4,5-tetrakisphosphate + ADP + H+  (nucleus)
   Genes: IPMK

69. MAR08807, EC 3.1.3.67
   H2O + phosphatidylinositol-3,4,5-trisphosphate => phosphatidylinositol-4,5-bisphosphate + Pi  (nucleus)
   Genes: PTEN

70. MAR08816
   ATP + phosphatidylinositol-4,5-bisphosphate => ADP + H+ + phosphatidylinositol-3,4,5-trisphosphate  (nucleus)
   Genes: PIK3CB or PIK3CG or PIK3CA or PIK3CD

71. MAR08808
   H2O + phosphatidylinositol-3,4,5-trisphosphate => 1-phosphatidyl-1D-myo-inositol-3,4-bisphosphate + Pi  (nucleus)
   Genes: INPPL1 or INPP5D

72. MAR08809
   1-phosphatidyl-1D-myo-inositol-3,4-bisphosphate + H2O => 1-phosphatidyl-1D-myo-inositol-4-phosphate + Pi  (nucleus)
   Genes: MTM1 Closed in the default model.

73. MAR08819
   1-phosphatidyl-1D-myo-inositol-4-phosphate + ATP => 1-phosphatidyl-1D-myo-inositol-3,4-bisphosphate + ADP + H+  (nucleus)
   Genes: (PIK3C2A and PIK3C2B) or PIK3C2G

74. MAR08810
   1-phosphatidyl-1D-myo-inositol-3,4-bisphosphate + H2O => 1-phosphatidyl-1D-myo-inositol-3-phosphate + Pi  (nucleus)
   Genes: INPP4A or INPP4B

75. MAR08812
   1-phosphatidyl-1D-myo-inositol-3-phosphate + H2O => PI pool + Pi  (nucleus)
   Genes: MTM1

76. MAR08829
   ATP + PI pool => 1-phosphatidyl-1D-myo-inositol-3-phosphate + ADP + H+  (nucleus)
   Genes: PIK3C3 Closed in the default model.

77. MAR08814
   1-phosphatidyl-1D-myo-inositol-3-phosphate + ATP => 1-phosphatidyl-1D-myo-inositol-3,4-bisphosphate + ADP + H+  (nucleus)
   Genes: PIP5K1B or PIP5K1A or PIP5KL1 or PIP5K1C Closed in the default model.

78. MAR08811
   1-phosphatidyl-1D-myo-inositol-3,4-bisphosphate + ATP => ADP + H+ + phosphatidylinositol-3,4,5-trisphosphate  (nucleus)
   Genes: PIP5K1B or PIP5K1A or PIP5KL1 or PIP5K1C

79. MAR08830
   ATP + PI pool => 1-phosphatidyl-1D-myo-inositol-4-phosphate + ADP + H+  (nucleus)
   Genes: PI4K2B or PI4KB or PI4K2A or PI4KA

80. MAR08820
   1-phosphatidyl-1D-myo-inositol-4-phosphate + H2O => PI pool + Pi  (nucleus) Closed in the default model.

81. MAR08831
   ATP + PI pool => 1-phosphatidyl-1D-myo-inositol-5-phosphate + ADP + H+  (nucleus)
   Genes: PIP5K1B or PIP5K1A or PIP5KL1 or PIP5K1C

82. MAR08826
   1-phosphatidyl-1D-myo-inositol-5-phosphate + ATP => ADP + H+ + phosphatidylinositol-4,5-bisphosphate  (nucleus)
   Genes: PIP4K2A or PIP4K2C or PIP4K2B

83. MAR08817
   H2O + phosphatidylinositol-4,5-bisphosphate => 1-phosphatidyl-1D-myo-inositol-4-phosphate + Pi  (nucleus)
   Genes: SYNJ2 or OCRL or INPP5E or SYNJ1 or INPP5B Closed in the default model.

84. MAR08821
   1-phosphatidyl-1D-myo-inositol-4-phosphate + ATP => ADP + H+ + phosphatidylinositol-4,5-bisphosphate  (nucleus)
   Genes: PIP5K1B or PIP5K1A or PIP5KL1 or PIP5K1C Closed in the default model.

85. MAR08818, EC 3.1.4.11
   H2O + phosphatidylinositol-4,5-bisphosphate => D-myo-inositol-1,4,5-trisphosphate + H+ + 1,2-diacylglycerol-LD-PI pool  (nucleus)
   Genes: PLCB4 or PLCD4 or PLCG1 or PLCB2 or PLCE1 or PLCZ1 or PLCB3 or PLCD3 or PLCB1 or PLCD1 or PLCG2

86. MAR08823, EC 3.1.4.11
   1-phosphatidyl-1D-myo-inositol-4-phosphate + H2O => 1D-myo-inositol-1,4-bisphosphate + H+ + 1,2-diacylglycerol-LD-PI pool  (nucleus)
   Genes: PLCB1

87. MAR08833, EC 3.1.4.11
   H2O + PI pool => H+ + inositol-1-phosphate + 1,2-diacylglycerol-LD-PI pool  (nucleus)
   Genes: PLCB1

Subsystem: Inositol phosphate metabolism